AGORA2 Campylobacter coli 67 8: Squalene and cholesterol synthesis
Organism: Campylobacter coli 67 8
3 reactions and 3 genes.

1. Diphosphomevalonate Decarboxylase, Cytosol (DPMVDc)
   (R)-5-Diphosphomevalonate + ATP -> ADP + CO2 + Isopentenyl diphosphate + phosphate  (cytosol)
   Genes: WP_002783662.1

2. Isopentenyl-Diphosphate D-Isomerase (IPDDI), EC 5.3.3.2
   Isopentenyl diphosphate <-> Dimethylallyl diphosphate  (cytosol)

3. (2E,6E)-farnesyl-diphosphate diphosphate-lyase(alpha-farnesene-forming) (FDPDPL)
   Farnesyl diphosphate <-> alpha-Farnesene + Diphosphate  (cytosol)
   Genes: CCO7_RS01310 or WP_002811154.1